# Cardiolipin Biosynthesis CL(18:0/18:1(9Z)/22:5(4Z,7Z,10Z,13Z,16Z)/18:1(9Z)) (SMP0078390, PW079406)

Organism: Bos taurus
Category: Metabolite Pathway / Metabolic
Propagated by homology from SMP0028192

## Summary
Cardiolipin (CL) is an important component of the inner mitochondrial membrane where it constitutes about 20% of the total lipid composition. It is essential for the optimal function of numerous enzymes that are involved in mitochondrial energy metabolism. (Wikipedia) Cardiolipin biosynthesis occurs mainly in the mitochondria, but there also exists an alternative synthesis route for CDP-diacylglycerol that takes place in the endoplasmic reticulum. This second route may supplement this pathway. All membrane-localized enzymes are coloured dark green in the image. First, dihydroxyacetone phosphate (or glycerone phosphate) from glycolysis is used by the cytosolic enzyme glycerol-3-phosphate dehydrogenase [NAD(+)] to synthesize sn-glycerol 3-phosphate. Second, the mitochondrial outer membrane enzyme glycerol-3-phosphate acyltransferase esterifies an acyl-group to the sn-1 position of sn-glycerol 3-phosphate to form 1-acyl-sn-glycerol 3-phosphate (lysophosphatidic acid or LPA). Third, the enzyme 1-acyl-sn-glycerol-3-phosphate acyltransferase converts LPA into phosphatidic acid (PA or 1,2-diacyl-sn-glycerol 3-phosphate) by esterifying an acyl-group to the sn-2 position of the glycerol backbone. PA is then transferred to the inner mitochondrial membrane to continue cardiolipin synthesis. Fourth, magnesium-dependent phosphatidate cytidylyltransferase catalyzes the conversion of PA into CDP-diacylglycerol. Fifth, CDP-diacylglycerol--glycerol-3-phosphate 3-phosphatidyltransferase synthesizes phosphatidylglycerophosphate (PGP). Sixth, phosphatidylglycerophosphatase and protein-tyrosine phosphatase dephosphorylates PGP to form phosphatidylglycerol (PG). Last, cardiolipin synthase catalyzes the synthesis of cardiolipin by transferring a phosphatidyl group from a second CDP-diacylglycerol to PG. It requires a divalent metal cation cofactor.

## Proteins
Glycerol-3-phosphate dehydrogenase [NAD(+)], cytoplasmic (GPD1, Q5EA88); Phosphatidate cytidylyltransferase 2 (CDS2, A0JNC1); Dihydroxyacetone phosphate acyltransferase (GNPAT, A4IF87); CDP-diacylglycerol--glycerol-3-phosphate 3-phosphatidyltransferase, mitochondrial (PGS1, Q2KJ28); CRLS1 protein (CRLS1, A5PJS7); Protein tyrosine phosphatase, mitochondrial 1 (PTPMT1, Q2NKZ7); 1-acyl-sn-glycerol-3-phosphate acyltransferase delta (AGPAT4, Q5E9R2)

## Metabolites
CDP-DG(18:0/18:1(9Z)); CDP-DG(22:5(4Z,7Z,10Z,13Z,16Z)/18:1(9Z)); CL(18:0/18:1(9Z)/22:5(4Z,7Z,10Z,13Z,16Z)/18:1(9Z)); Coenzyme A; Cytidine monophosphate; Cytidine triphosphate; Dihydroxyacetone phosphate; Glycerol 3-phosphate; Hydrogen Ion; LPA(18:0/0:0); NAD; NADH; Oleoyl-CoA; PA(18:0/18:1(9Z)); PG(18:0/18:1(9Z)); PGP(18:0/18:1(9Z)); Phosphate; Pyrophosphate; Stearoyl-CoA; Water

## Reactions
1. NADH + Dihydroxyacetone phosphate + Hydrogen Ion => NAD + Glycerol 3-phosphate; catalyst: Glycerol-3-phosphate dehydrogenase [NAD(+)], cytoplasmic (GPD1)
2. Stearoyl-CoA + Glycerol 3-phosphate => Coenzyme A + LPA(18:0/0:0); catalyst: Dihydroxyacetone phosphate acyltransferase (GNPAT)
3. LPA(18:0/0:0) + Oleoyl-CoA => Coenzyme A + PA(18:0/18:1(9Z)); catalyst: 1-acyl-sn-glycerol-3-phosphate acyltransferase delta (AGPAT4)
4. Transport: PA(18:0/18:1(9Z)) [Mitochondrial Outer Membrane] => PA(18:0/18:1(9Z)) [Mitochondrial Inner Membrane]
5. Cytidine triphosphate + PA(18:0/18:1(9Z)) => CDP-DG(18:0/18:1(9Z)) + Pyrophosphate; catalyst: Phosphatidate cytidylyltransferase 2 (CDS2); EC 2.7.7.41
6. CDP-DG(18:0/18:1(9Z)) + Glycerol 3-phosphate => Cytidine monophosphate + PGP(18:0/18:1(9Z)); catalyst: CDP-diacylglycerol--glycerol-3-phosphate 3-phosphatidyltransferase, mitochondrial (PGS1); EC 2.7.8.5
7. Water + PGP(18:0/18:1(9Z)) => PG(18:0/18:1(9Z)) + Phosphate; catalyst: Protein tyrosine phosphatase, mitochondrial 1 (PTPMT1)
8. PG(18:0/18:1(9Z)) + CDP-DG(22:5(4Z,7Z,10Z,13Z,16Z)/18:1(9Z)) => Cytidine monophosphate + CL(18:0/18:1(9Z)/22:5(4Z,7Z,10Z,13Z,16Z)/18:1(9Z)); catalyst: CRLS1 protein (CRLS1)

## Linked pathways
Glycolysis via Dihydroxyacetone phosphate

## References
PMID 22409430, PMID 16305752, PMID 19393038